One subsystem of Lactobacillus spicheri DSM 15429 (Tjmoutinho/Lactobacillus), a genome-scale metabolic model of Levilactobacillus spicheri DSM 15429: 12 reactions and 11 genes.
The model file names no subsystems; reactions are grouped by the subsystem or pathway that their identifiers have in BiGG, VMH, KEGG or MetaCyc, so a group may be only a fragment of its pathway.

1. ATP:NAD+ 2'-phosphotransferase, EC 2.7.1.23
   ATP + NAD <=> NADP + ADP + H+  (cytosol)
   Genes: 1423805_._4_._peg_._2078

2. Nicotinate D-ribonucleotide phosphohydrolase, EC 3.1.3.5
   H2O + Nicotinate ribonucleotide => Phosphate + Nicotinate D-ribonucleoside  (cytosol)
   Genes: 1423805_._4_._peg_._811

3. Nicotinate D-ribonucleoside:orthophosphate ribosyltransferase, EC 2.4.2.1
   Phosphate + Nicotinate D-ribonucleoside <=> H+ + Niacin + Ribose 1-phosphate  (cytosol)
   Genes: 1423805_._4_._peg_._531

4. Nicotinate D-ribonucleotide:diphosphate phosphoribosyltransferase, EC 2.4.2.11
   PPi + Nicotinate ribonucleotide <=> PRPP + Niacin  (cytosol)
   Genes: 1423805_._4_._peg_._580

5. Nicotinate-nucleotide:pyrophosphate phosphoribosyltransferase (carboxylating), EC 2.4.2.19
   H+ + PRPP + Quinolinate => CO2 + PPi + Nicotinate ribonucleotide  (cytosol)
   Genes: 1423805_._4_._peg_._2398 or 1423805_._4_._peg_._1430

6. ATP:nicotinamide-nucleotide adenylyltransferase, EC 2.7.7.1, 2.7.7.18
   ATP + Nicotinate ribonucleotide <=> PPi + Deamido-NAD  (cytosol)
   Genes: 1423805_._4_._peg_._674 or 1423805_._4_._peg_._674

7. deamido-NAD+:ammonia ligase (AMP-forming), EC 6.3.1.5, 6.3.5.1
   ATP + NH3 + Deamido-NAD => NAD + PPi + AMP + 2 H+  (cytosol)
   Genes: 1423805_._4_._peg_._1645 or 1423805_._4_._peg_._579

8. N-Ribosylnicotinamide:orthophosphate ribosyltransferase, EC 2.4.2.1
   Phosphate + N-Ribosylnicotinamide <=> H+ + Nicotinamide + Ribose 1-phosphate  (cytosol)
   Genes: 1423805_._4_._peg_._531

9. Nicotinamide amidohydrolase, EC 3.5.1.19, 3.5.1.4
   H2O + Nicotinamide => NH3 + Niacin  (cytosol)
   Genes: 1423805_._4_._peg_._1196

10. Nicotinamide ribonucleotide phosphohydrolase, EC 3.1.3.5
   H2O + Nicotinamide ribonucleotide => Phosphate + N-Ribosylnicotinamide  (cytosol)
   Genes: 1423805_._4_._peg_._811

11. ATP:N-ribosylnicotinamide 5'-phosphotransferase, EC 2.7.1.22
   ATP + N-Ribosylnicotinamide <=> ADP + H+ + Nicotinamide ribonucleotide  (cytosol)
   Genes: 1423805_._4_._peg_._2238

12. ATP:nicotinamide-nucleotide adenylyltransferase, EC 2.7.7.1, 2.7.7.18
   ATP + Nicotinamide ribonucleotide <=> NAD + PPi  (cytosol)
   Genes: 1423805_._4_._peg_._674

Subsystem: Nicotinate and nicotinamide metabolism